# De Novo Triacylglycerol Biosynthesis TG(a-25:0/21:0/i-19:0) (SMP0039049, PW039953)

Organism: Homo sapiens
Category: Metabolic

## Summary
A triglyceride (TG, triacylglycerol, TAG, or triacylglyceride) is an ester derived from glycerol and three fatty acids. Triglycerides are the main constituents of body fat in humans and other animals, as well as vegetable fat. They are also present in the blood to enable the bidirectional transference of adipose fat and blood glucose from the liver, and are a major component of human skin oils. (Wikipedia) De novo biosynthesis of triglycerides is also known as the phosphatidic acid pathway, and it is mainly associated with the liver and adipose tissue. All membrane-localized enzymes are coloured dark green in the image. First, dihydroxyacetone phosphate (or glycerone phosphate) from glycolysis is used by the cytosolic enzyme glycerol-3-phosphate dehydrogenase [NAD(+)] to synthesize sn-glycerol 3-phosphate. Second, the mitochondrial outer membrane enzyme glycerol-3-phosphate acyltransferase esterifies an acyl-group to the sn-1 position of sn-glycerol 3-phosphate to form 1-acyl-sn-glycerol 3-phosphate (lysophosphatidic acid or LPA). The next three steps are localized to the endoplasmic reticulum membrane. The enzyme 1-acyl-sn-glycerol-3-phosphate acyltransferase converts LPA into phosphatidic acid (1,2-diacyl-sn-glycerol 3-phosphate) by esterifying an acyl-group to the sn-2 position of the glycerol backbone. Next, magnesium-dependent phosphatidate phosphatase catalyzes the conversion of phosphatidic acid into diacylglycerol. Last, the enzyme diacylglycerol O-acyltransferase synthesizes triacylglycerol from diacylglycerol and a fatty acyl-CoA.

## Proteins
Glycerol-3-phosphate acyltransferase 1, mitochondrial (GPAM, Q9HCL2); Glycerol-3-phosphate dehydrogenase [NAD(+)], cytoplasmic (GPD1, P21695); 1-acyl-sn-glycerol-3-phosphate acyltransferase alpha (AGPAT1, Q99943); Diacylglycerol O-acyltransferase 1 (DGAT1, O75907); Phosphatidate phosphatase LPIN1 (LPIN1, Q14693)

## Metabolites
Anteisopentacosanoyl-CoA; Coenzyme A; DG(a-25:0/21:0/0:0); Dihydroxyacetone phosphate; Glycerol 3-phosphate; Heneicosanoyl-CoA; Hydrogen Ion; Isononadecanoyl-CoA; LPA(a-25:0/0:0); NAD; NADH; PA(a-25:0/21:0); Phosphate; TG(a-25:0/21:0/i-19:0); Water

## Reactions
1. NADH + Dihydroxyacetone phosphate + Hydrogen Ion => NAD + Glycerol 3-phosphate; catalysed by Glycerol-3-phosphate dehydrogenase [NAD(+)], cytoplasmic (GPD1)
2. Anteisopentacosanoyl-CoA + Glycerol 3-phosphate => Coenzyme A + LPA(a-25:0/0:0); catalysed by Glycerol-3-phosphate acyltransferase 1, mitochondrial (GPAM)
3. LPA(a-25:0/0:0) + Heneicosanoyl-CoA => Coenzyme A + PA(a-25:0/21:0); catalysed by 1-acyl-sn-glycerol-3-phosphate acyltransferase alpha (AGPAT1)
4. Water + PA(a-25:0/21:0) => DG(a-25:0/21:0/0:0) + Phosphate; catalysed by Phosphatidate phosphatase LPIN1 (LPIN1)
5. DG(a-25:0/21:0/0:0) + Isononadecanoyl-CoA => Coenzyme A + TG(a-25:0/21:0/i-19:0); catalysed by Diacylglycerol O-acyltransferase 1 (DGAT1)

## Linked pathways
Glycolysis via Dihydroxyacetone phosphate

## References
PMID 18238778, PMID 21873652, PMID 16214399, PMID 8944226, PMID 24549054, PMID 7772607, PMID 14702039, PMID 17974005